Parafilimonas (asaldivar93/cobra): genome-scale metabolic model of an organism or community that the file does not name
File Paas.xml in the GitHub repository asaldivar93/cobra.

The model has 1410 reactions, 1272 metabolites and 2931 genes. Metabolites by compartment: cytosol 1126, extracellular 95, periplasm 47, intramembrane 4.
The model file names no subsystems; reactions are grouped by the subsystem or pathway that their identifiers have in BiGG, VMH, KEGG or MetaCyc, so a group may be only a fragment of its pathway.

Subsystems (reactions, genes):
- Reactions with no subsystem: 1178, 2664
- Transport: 122, 275
- Exchange and demand reactions: 110, 0

Biomass reaction _BIOMASS_Paas: 0.73224 Amino_Acids + 0.73224 FAME + 0.73224 Phospholipids + 0.73224 Intracellular_Metabolites + 0.73224 Cofactors + 0.73224 Peptidoglycan + 0.73224 RNA + 0.73224 DNA + 0.73224 Ectoine + 0.73224 Carbohydrates + 0.0063 ATP + 0.0063 H2O + 0.001 Nicotinamide adenine dinucleotide phosphate - reduced + 0.002 Nicotinamide adenine dinucleotide - reduced => biomass + 0.0063 ADP + 0.0063 Phosphate + 0.00772769 PROTON cy + 0.001 Nicotinamide adenine dinucleotide phosphate + 0.002 Nicotinamide adenine dinucleotide